De Novo Triacylglycerol Biosynthesis TG(20:0/i-12:0/19:0) (SMP0034078, PW034980)

Organism: Homo sapiens
Category: Metabolite Pathway / Metabolic

Summary:
A triglyceride (TG, triacylglycerol, TAG, or triacylglyceride) is an ester derived from glycerol and three fatty acids. Triglycerides are the main constituents of body fat in humans and other animals, as well as vegetable fat. They are also present in the blood to enable the bidirectional transference of adipose fat and blood glucose from the liver, and are a major component of human skin oils. (Wikipedia) De novo biosynthesis of triglycerides is also known as the phosphatidic acid pathway, and it is mainly associated with the liver and adipose tissue. All membrane-localized enzymes are coloured dark green in the image. First, dihydroxyacetone phosphate (or glycerone phosphate) from glycolysis is used by the cytosolic enzyme glycerol-3-phosphate dehydrogenase [NAD(+)] to synthesize sn-glycerol 3-phosphate. Second, the mitochondrial outer membrane enzyme glycerol-3-phosphate acyltransferase esterifies an acyl-group to the sn-1 position of sn-glycerol 3-phosphate to form 1-acyl-sn-glycerol 3-phosphate (lysophosphatidic acid or LPA). The next three steps are localized to the endoplasmic reticulum membrane. The enzyme 1-acyl-sn-glycerol-3-phosphate acyltransferase converts LPA into phosphatidic acid (1,2-diacyl-sn-glycerol 3-phosphate) by esterifying an acyl-group to the sn-2 position of the glycerol backbone. Next, magnesium-dependent phosphatidate phosphatase catalyzes the conversion of phosphatidic acid into diacylglycerol. Last, the enzyme diacylglycerol O-acyltransferase synthesizes triacylglycerol from diacylglycerol and a fatty acyl-CoA.

Reactions and transport:
1. NADH + Dihydroxyacetone phosphate + Hydrogen Ion => NAD + Glycerol 3-phosphate; catalyst: Glycerol-3-phosphate dehydrogenase [NAD(+)], cytoplasmic (GPD1)
2. Eicosanoyl-CoA + Glycerol 3-phosphate => Coenzyme A + LPA(20:0/0:0); catalyst: Glycerol-3-phosphate acyltransferase 1, mitochondrial (GPAM)
3. LPA(20:0/0:0) + Isododecanoyl-CoA => Coenzyme A + PA(20:0/i-12:0); catalyst: 1-acyl-sn-glycerol-3-phosphate acyltransferase alpha (AGPAT1)
4. Water + PA(20:0/i-12:0) => DG(20:0/i-12:0/0:0) + Phosphate; catalyst: Phosphatidate phosphatase LPIN1 (LPIN1)
5. DG(20:0/i-12:0/0:0) + Nonadecanoyl-CoA => Coenzyme A + TG(20:0/i-12:0/19:0); catalyst: Diacylglycerol O-acyltransferase 1 (DGAT1)

Linked pathways:
Glycolysis via Dihydroxyacetone phosphate

Proteins:
Glycerol-3-phosphate acyltransferase 1, mitochondrial (GPAM, Q9HCL2); Glycerol-3-phosphate dehydrogenase [NAD(+)], cytoplasmic (GPD1, P21695); 1-acyl-sn-glycerol-3-phosphate acyltransferase alpha (AGPAT1, Q99943); Diacylglycerol O-acyltransferase 1 (DGAT1, O75907); Phosphatidate phosphatase LPIN1 (LPIN1, Q14693)

Metabolites:
Coenzyme A; DG(20:0/i-12:0/0:0); Dihydroxyacetone phosphate; Eicosanoyl-CoA; Glycerol 3-phosphate; Hydrogen Ion; Isododecanoyl-CoA; LPA(20:0/0:0); NAD; NADH; Nonadecanoyl-CoA; PA(20:0/i-12:0); Phosphate; TG(20:0/i-12:0/19:0); Water

References:
PMID 18238778, PMID 21873652, PMID 16214399, PMID 8944226, PMID 24549054, PMID 7772607, PMID 14702039, PMID 17974005